Organism: Mus musculus
Category: Metabolic
Propagated by homology from PW039383

Reactions among these elements:
1. Dihydroxyacetone phosphate + NADH => Glycerol 3-phosphate + NAD; enzyme: Glycerol-3-phosphate dehydrogenase [NAD(+)], cytoplasmic (Gpd1)
2. Anteisoheneicosanoyl-CoA + Glycerol 3-phosphate => Coenzyme A + LysoPA(a-21:0/0:0); enzyme: Glycerol-3-phosphate acyltransferase (Gpam)
3. LysoPA(a-21:0/0:0) + Isopentadecanoyl-CoA => Coenzyme A + PA(a-21:0/i-15:0); enzyme: 1-Acyl-sn-glycerol-3-phosphate acyltransferase (Agpat2)
4. PA(a-21:0/i-15:0) + Water => DG(a-21:0/i-15:0/0:0) + Phosphate; enzyme: Phosphatidate phosphatase (Lpin1)

Proteins:
Glycerol-3-phosphate dehydrogenase [NAD(+)], cytoplasmic (Gpd1, P13707)

Metabolites:
Anteisoheneicosanoyl-CoA; Coenzyme A; DG(a-21:0/i-15:0/0:0); Dihydroxyacetone phosphate; Glycerol 3-phosphate; Hydrogen Ion; Isopentadecanoyl-CoA; LysoPA(a-21:0/0:0); NAD; NADH; PA(a-21:0/i-15:0); Phosphate; TG(a-21:0/i-15:0/16:0); Water

Summary:
A triglyceride (TG, triacylglycerol, TAG, or triacylglyceride) is an ester derived from glycerol and three fatty acids. Triglycerides are the main constituents of body fat in humans and other animals, as well as vegetable fat. They are also present in the blood to enable the bidirectional transference of adipose fat and blood glucose from the liver, and are a major component of human skin oils. (Wikipedia) De novo biosynthesis of triglycerides is also known as the phosphatidic acid pathway, and it is mainly associated with the liver and adipose tissue. All membrane-localized enzymes are coloured dark green in the image. First, dihydroxyacetone phosphate (or glycerone phosphate) from glycolysis is used by the cytosolic enzyme glycerol-3-phosphate dehydrogenase [NAD(+)] to synthesize sn-glycerol 3-phosphate. Second, the mitochondrial outer membrane enzyme glycerol-3-phosphate acyltransferase esterifies an acyl-group to the sn-1 position of sn-glycerol 3-phosphate to form 1-acyl-sn-glycerol 3-phosphate (lysophosphatidic acid or LPA). The next three steps are localized to the endoplasmic reticulum membrane. The enzyme 1-acyl-sn-glycerol-3-phosphate acyltransferase converts LPA into phosphatidic acid (1,2-diacyl-sn-glycerol 3-phosphate) by esterifying an acyl-group to the sn-2 position of the glycerol backbone. Next, magnesium-dependent phosphatidate phosphatase catalyzes the conversion of phosphatidic acid into diacylglycerol. Last, the enzyme diacylglycerol O-acyltransferase synthesizes triacylglycerol from diacylglycerol and a fatty acyl-CoA.

Pathway: De Novo Triacylglycerol Biosynthesis TG(a-21:0/i-15:0/16:0) (PW148182)